One subsystem of YL2 (AGStecher/OMM12-Resource), a genome-scale metabolic model of Bifidobacterium animalis: 3 reactions and 1 gene.

1. Isopentenyl-diphosphate delta3-delta2-isomerase, EC 5.3.3.2
   Isopentenyldiphosphate ⇌ DMAPP  (cytosol)

2. Isopentenyl phosphate isomerase, EC 5.3.3.2
   Isopentenyl phosphate ⇌ DMAP  (cytosol)

3. (2Z,6E)-farnesyl-diphosphate:isopentenyl-diphosphate farnesylcistransferase (adding 7 isopentenyl units), EC 2.5.1.86
   7 Isopentenyldiphosphate + (2Z,6E)-Farnesyl diphosphate → 9 H+ + 7 PPi + (2Z,6Z,10Z,14Z,18Z,22Z,26Z,30Z,34E)-Decaprenyl diphosphate  (cytosol)
   Genes: QQQ89829_1

Subsystem: mono-trans, poly-cis decaprenyl phosphate biosynthesis